m_conversion_test2 (angyukai/c3toc4_models): Reactions with no subsystem (part 2 of 8)
Organism: an organism or community that the file does not name
2101 reactions.

reaction | equation | compartment | EC | gene rule | PMID
OAA_ACONITATE_Dark_mc | CIS-ACONITATE Dark c + OXALACETIC ACID Dark m <-> OXALACETIC ACID Dark c + CIS-ACONITATE Dark m | several | - | - | -
SUC_ACONITATE_Dark_mc | SUC Dark m + CIS-ACONITATE Dark c <-> CIS-ACONITATE Dark m + SUC Dark c | several | - | - | -
MAL_SUC_Dark_mc | SUC Dark c + MAL Dark m <-> SUC Dark m + MAL Dark c | several | - | - | -
MAL_CIT_Dark_mc | CIT Dark c + MAL Dark m <-> CIT Dark m + MAL Dark c | several | - | - | -
OAA_CIT_Dark_mc | CIT Dark c + OXALACETIC ACID Dark m <-> CIT Dark m + OXALACETIC ACID Dark c | several | - | - | -
SUC_CIT_Dark_mc | SUC Dark m + CIT Dark c <-> SUC Dark c + CIT Dark m | several | - | - | -
OAA_SUC_Dark_mc | SUC Dark c + OXALACETIC ACID Dark m <-> SUC Dark m + OXALACETIC ACID Dark c | several | - | - | -
OAA_Dark_xc | OXALACETIC ACID Dark x <-> OXALACETIC ACID Dark c | several | - | - | -
OAA_ISOCITRATE_Dark_mc | THREO-DS-ISO-CITRATE Dark c + OXALACETIC ACID Dark m <-> OXALACETIC ACID Dark c + THREO-DS-ISO-CITRATE Dark m | several | - | - | -
OAA_MAL_Dark_mc | MAL Dark c + OXALACETIC ACID Dark m <-> MAL Dark m + OXALACETIC ACID Dark c | several | - | - | -
FUMHYDR_RXN_Dark_m: FUMHYDR-RXN Dark m | FUM Dark m <-> MAL Dark m | several | - | - | -
MALATE_DEH_RXN_Dark_m: MALATE-DEH-RXN Dark m | NAD Dark m + MAL Dark m <-> NADH Dark m + OXALACETIC ACID Dark m | several | - | - | -
NADH_DEHYDROG_A_RXN_Dark_m: NADH-DEHYDROG-A-RXN Dark m | NADH Dark m + UBIQUINONE Dark m -> UBIQUINOL Dark m + 4 Pumped-PROTON Dark m + NAD Dark m | several | - | - | -
1_2_1_2_RXN_Dark_m: 1.2.1.2-RXN Dark m | FORMATE Dark m + NAD Dark m -> NADH Dark m + CARBON-DIOXIDE Dark m | several | - | - | -
ISOCITDEH_RXN_Dark_m: ISOCITDEH-RXN Dark m | THREO-DS-ISO-CITRATE Dark m + NADP Dark m <-> 2-KETOGLUTARATE Dark m + CARBON-DIOXIDE Dark m + NADPH Dark m | several | - | - | -
2OXOGLUTARATEDEH_RXN_Dark_m: 2OXOGLUTARATEDEH-RXN Dark m | 2-KETOGLUTARATE Dark m + CO-A Dark m + NAD Dark m -> CARBON-DIOXIDE Dark m + SUC-COA Dark m + NADH Dark m | several | - | - | -
RXN0_5330__NAD__Dark_m: RXN0-5330-(NAD) Dark m | NADH Dark m + UBIQUINONE Dark m -> NAD Dark m + UBIQUINOL Dark m | several | - | - | -
GCVMULTI_RXN_Dark_m: GCVMULTI-RXN Dark m | NAD Dark m + THF Dark m + GLY Dark m -> CARBON-DIOXIDE Dark m + NADH Dark m + AMMONIA Dark m + METHYLENE-THF Dark m | several | - | - | -
GLUTAMINESYN_RXN_Dark_m: GLUTAMINESYN-RXN Dark m | AMMONIA Dark m + GLT Dark m + ATP Dark m -> GLN Dark m + Pi Dark m + ADP Dark m | several | - | - | -
H__PPiase_Dark_m: H+ PPiase Dark m | PPI Dark m <-> 2 Pi Dark m + 2 Pumped-PROTON Dark m | several | - | - | -
Mitochondrial_ATP_Synthase_Dark_m | 3 Pi Dark m + 3 ADP Dark m + 10 Pumped-PROTON Dark m -> 3 ATP Dark m | several | - | - | -
OAA_Pi_Dark_mc | Pi Dark c + OXALACETIC ACID Dark m <-> Pi Dark m + OXALACETIC ACID Dark c | several | - | - | -
OAA_MAL_Dark_pc | MAL Dark c + OXALACETIC ACID Dark p <-> MAL Dark p + OXALACETIC ACID Dark c | several | - | - | -
MALATE_DEH_RXN_Dark_p: MALATE-DEH-RXN Dark p | NAD Dark p + MAL Dark p <-> NADH Dark p + OXALACETIC ACID Dark p | several | - | - | -
DIHYDROPICRED_RXN__NAD__Dark_p: DIHYDROPICRED-RXN-(NAD) Dark p | 2-3-DIHYDRODIPICOLINATE Dark p + NADH Dark p -> DELTA1-PIPERIDEINE-2-6-DICARBOXYLATE Dark p + NAD Dark p | several | - | - | -
RXN_7737_Dark_p: RXN-7737 Dark p | DELTA1-PIPERIDEINE-2-6-DICARBOXYLATE Dark p + GLT Dark p -> LL-DIAMINOPIMELATE Dark p + 2-KETOGLUTARATE Dark p | several | - | - | -
ASPAMINOTRANS_RXN_Dark_p: ASPAMINOTRANS-RXN Dark p | 2-KETOGLUTARATE Dark p + L-ASPARTATE Dark p <-> OXALACETIC ACID Dark p + GLT Dark p | several | - | - | -
ACETYLORNTRANSAM_RXN_Dark_p: ACETYLORNTRANSAM-RXN Dark p | CPD-469 Dark p + GLT Dark p -> N-ALPHA-ACETYLORNITHINE Dark p + 2-KETOGLUTARATE Dark p | several | - | - | -
BRANCHED_CHAINAMINOTRANSFERILEU_RXN_Dark_p: BRANCHED-CHAINAMINOTRANSFERILEU-RXN Dark p | 2-KETOGLUTARATE Dark p + ILE Dark p <-> 2-KETO-3-METHYL-VALERATE Dark p + GLT Dark p | several | - | - | -
BRANCHED_CHAINAMINOTRANSFERLEU_RXN_Dark_p: BRANCHED-CHAINAMINOTRANSFERLEU-RXN Dark p | LEU Dark p + 2-KETOGLUTARATE Dark p <-> GLT Dark p + 2K-4CH3-PENTANOATE Dark p | several | - | - | -
BRANCHED_CHAINAMINOTRANSFERVAL_RXN_Dark_p: BRANCHED-CHAINAMINOTRANSFERVAL-RXN Dark p | 2-KETOGLUTARATE Dark p + VAL Dark p <-> 2-KETO-ISOVALERATE Dark p + GLT Dark p | several | - | - | -
2_ISOPROPYLMALATESYN_RXN_Dark_p: 2-ISOPROPYLMALATESYN-RXN Dark p | 2-KETO-ISOVALERATE Dark p + ACETYL-COA Dark p -> 3-CARBOXY-3-HYDROXY-ISOCAPROATE Dark p + CO-A Dark p | several | - | - | -
3_ISOPROPYLMALISOM_RXN_Dark_p: 3-ISOPROPYLMALISOM-RXN Dark p | 3-CARBOXY-3-HYDROXY-ISOCAPROATE Dark p -> CPD-9451 Dark p | several | - | - | -
RXN_8991_Dark_p: RXN-8991 Dark p | CPD-9451 Dark p -> 2-D-THREO-HYDROXY-3-CARBOXY-ISOCAPROATE Dark p | several | - | - | -
3_ISOPROPYLMALDEHYDROG_RXN_Dark_p: 3-ISOPROPYLMALDEHYDROG-RXN Dark p | 2-D-THREO-HYDROXY-3-CARBOXY-ISOCAPROATE Dark p + NAD Dark p -> CPD-7100 Dark p + NADH Dark p | several | - | - | -
RXN_7800_Dark_p: RXN-7800 Dark p | CPD-7100 Dark p -> CARBON-DIOXIDE Dark p + 2K-4CH3-PENTANOATE Dark p | several | - | - | -
AIRCARBOXY_RXN_Dark_p: AIRCARBOXY-RXN Dark p | CARBON-DIOXIDE Dark p + 5-PHOSPHORIBOSYL-5-AMINOIMIDAZOLE Dark p -> PHOSPHORIBOSYL-CARBOXY-AMINOIMIDAZOLE Dark p | several | - | - | -
SAICARSYN_RXN_Dark_p: SAICARSYN-RXN Dark p | L-ASPARTATE Dark p + ATP Dark p + PHOSPHORIBOSYL-CARBOXY-AMINOIMIDAZOLE Dark p -> P-RIBOSYL-4-SUCCCARB-AMINOIMIDAZOLE Dark p + Pi Dark p + ADP Dark p | several | - | - | -
AICARSYN_RXN_Dark_p: AICARSYN-RXN Dark p | P-RIBOSYL-4-SUCCCARB-AMINOIMIDAZOLE Dark p -> FUM Dark p + AICAR Dark p | several | - | - | -
ORNCARBAMTRANSFER_RXN_Dark_p: ORNCARBAMTRANSFER-RXN Dark p | CARBAMOYL-P Dark p + L-ORNITHINE Dark p <-> Pi Dark p + L-CITRULLINE Dark p | several | - | - | -
L_CITRULLINE_Dark_pc: L-CITRULLINE Dark pc | L-CITRULLINE Dark p <-> L-CITRULLINE Dark c | several | - | - | -
ARGSUCCINSYN_RXN_Dark_c: ARGSUCCINSYN-RXN Dark c | L-CITRULLINE Dark c + ATP Dark c + L-ASPARTATE Dark c -> L-ARGININO-SUCCINATE Dark c + AMP Dark c + PPI Dark c | several | - | - | -
ARGSUCCINLYA_RXN_Dark_c: ARGSUCCINLYA-RXN Dark c | L-ARGININO-SUCCINATE Dark c -> FUM Dark c + ARG Dark c | several | - | - | -
ARGDECARBOX_RXN_Dark_c: ARGDECARBOX-RXN Dark c | ARG Dark c -> AGMATHINE Dark c + CARBON-DIOXIDE Dark c | several | - | - | -
AGMATIN_RXN_Dark_c: AGMATIN-RXN Dark c | AGMATHINE Dark c -> PUTRESCINE Dark c + UREA Dark c | several | - | - | -
PUTRESCINE_OXIDASE_RXN_Dark_c: PUTRESCINE-OXIDASE-RXN Dark c | OXYGEN-MOLECULE Dark c + PUTRESCINE Dark c -> HYDROGEN-PEROXIDE Dark c + 4-AMINO-BUTYRALDEHYDE Dark c + AMMONIA Dark c | several | - | - | -
UREASE_RXN_Dark_c: UREASE-RXN Dark c | UREA Dark c -> CARBON-DIOXIDE Dark c + 2 AMMONIA Dark c | several | - | - | -
UREA_Dark_mc | UREA Dark m <-> UREA Dark c | several | - | - | -
AGMATINE_DEIMINASE_RXN_Dark_c: AGMATINE-DEIMINASE-RXN Dark c | AGMATHINE Dark c -> AMMONIA Dark c + CPD-597 Dark c | several | - | - | -
N_CARBAMOYLPUTRESCINE_AMIDASE_RXN_Dark_c: N-CARBAMOYLPUTRESCINE-AMIDASE-RXN Dark c | CPD-597 Dark c -> PUTRESCINE Dark c + AMMONIA Dark c + CARBON-DIOXIDE Dark c | several | - | - | -
ARGININE__TRNA_LIGASE_RXN_Dark_c: ARGININE--TRNA-LIGASE-RXN Dark c | ARG Dark c + ARG-tRNAs Dark c + ATP Dark c -> PPI Dark c + AMP Dark c + Charged-ARG-tRNAs Dark c | several | - | - | -
XANPRIBOSYLTRAN_RXN_Dark_c: XANPRIBOSYLTRAN-RXN Dark c | XANTHOSINE-5-PHOSPHATE Dark c + PPI Dark c -> XANTHINE Dark c + PRPP Dark c | several | - | - | -
GUANPRIBOSYLTRAN_RXN_Dark_c: GUANPRIBOSYLTRAN-RXN Dark c | PRPP Dark c + GUANINE Dark c -> GMP Dark c + PPI Dark c | several | - | - | -
dAMP_Dark_biomass | PPI Dark c <-> DNA-processing-cost Dark c + DATP Dark c | several | - | - | -
DADPKIN_RXN_Dark_c: DADPKIN-RXN Dark c | ATP Dark c + DADP Dark c <-> ADP Dark c + DATP Dark c | several | - | - | -
dCMP_Dark_biomass | PPI Dark c <-> DCTP Dark c + DNA-processing-cost Dark c | several | - | - | -
dGMP_Dark_biomass | PPI Dark c <-> DGTP Dark c + DNA-processing-cost Dark c | several | - | - | -
DGDPKIN_RXN_Dark_c: DGDPKIN-RXN Dark c | ATP Dark c + DGDP Dark c <-> DGTP Dark c + ADP Dark c | several | - | - | -
dTMP_Dark_biomass | PPI Dark c <-> DNA-processing-cost Dark c + TTP Dark c | several | - | - | -
DTDPKIN_RXN_Dark_c: DTDPKIN-RXN Dark c | ATP Dark c + TDP Dark c <-> ADP Dark c + TTP Dark c | several | - | - | -
NICOTINATEPRIBOSYLTRANS_RXN_Dark_c: NICOTINATEPRIBOSYLTRANS-RXN Dark c | PRPP Dark c + NIACINE Dark c -> NICOTINATE NUCLEOTIDE Dark c + PPI Dark c | several | - | - | -
NICONUCADENYLYLTRAN_RXN_Dark_c: NICONUCADENYLYLTRAN-RXN Dark c | ATP Dark c + NICOTINATE NUCLEOTIDE Dark c -> DEAMIDO-NAD Dark c + PPI Dark c | several | - | - | -
NAD_SYNTH_GLN_RXN_Dark_c: NAD-SYNTH-GLN-RXN Dark c | GLN Dark c + ATP Dark c + DEAMIDO-NAD Dark c -> AMP Dark c + GLT Dark c + PPI Dark c + NAD Dark c | several | - | - | -
GLT_Dark_xc | GLT Dark x <-> GLT Dark c | several | - | - | -
GLURS_RXN_Dark_c: GLURS-RXN Dark c | GLT Dark c + ATP Dark c + GLT-tRNAs Dark c -> AMP Dark c + PPI Dark c + Charged-GLT-tRNAs Dark c | several | - | - | -
GLUTDECARBOX_RXN_Dark_c: GLUTDECARBOX-RXN Dark c | GLT Dark c -> CARBON-DIOXIDE Dark c + 4-AMINO-BUTYRATE Dark c | several | - | - | -
GLUTKIN_RXN_Dark_c: GLUTKIN-RXN Dark c | ATP Dark c + GLT Dark c -> ADP Dark c + L-GLUTAMATE-5-P Dark c | several | - | - | -
GLUTSEMIALDEHYDROG_RXN_Dark_c: GLUTSEMIALDEHYDROG-RXN Dark c | L-GLUTAMATE-5-P Dark c + NADPH Dark c -> NADP Dark c + Pi Dark c + L-GLUTAMATE GAMMA-SEMIALDEHYDE Dark c | several | - | - | -
SPONTPRO_RXN_Dark_c: SPONTPRO-RXN Dark c | L-GLUTAMATE GAMMA-SEMIALDEHYDE Dark c <-> L-DELTA1-PYRROLINE 5-CARBOXYLATE Dark c | several | - | - | -
PYRROLINECARBREDUCT_RXN__NAD__Dark_c: PYRROLINECARBREDUCT-RXN-(NAD) Dark c | NADH Dark c + L-DELTA1-PYRROLINE 5-CARBOXYLATE Dark c -> PRO Dark c + NAD Dark c | several | - | - | -
GLYCDEH_RXN_Dark_c: GLYCDEH-RXN Dark c | GLYCEROL Dark c + NAD Dark c -> NADH Dark c + DIHYDROXYACETONE Dark c | several | - | - | -
GLYCERONE_KINASE_RXN_Dark_c: GLYCERONE-KINASE-RXN Dark c | ATP Dark c + DIHYDROXYACETONE Dark c -> DIHYDROXY-ACETONE-PHOSPHATE Dark c + ADP Dark c | several | - | - | -
NADH_KINASE_RXN_Dark_c: NADH-KINASE-RXN Dark c | ATP Dark c + NADH Dark c -> NADPH Dark c + ADP Dark c | several | - | - | -
1_14_13_36_RXN_Dark_c: 1.14.13.36-RXN Dark c | OXYGEN-MOLECULE Dark c + NADPH Dark c + 4-COUMAROYLQUINATE Dark c -> NADP Dark c + CAFFEOYLQUINATE Dark c | several | - | - | -
RXN_2622_Dark_c: RXN-2622 Dark c | CAFFEOYLQUINATE Dark c + CO-A Dark c -> QUINATE Dark c + CAFFEOYL-COA Dark c | several | - | - | -
CAFFEOYL_COA_O_METHYLTRANSFERASE_RXN_Dark_c: CAFFEOYL-COA-O-METHYLTRANSFERASE-RXN Dark c | S-ADENOSYLMETHIONINE Dark c + CAFFEOYL-COA Dark c -> ADENOSYL-HOMO-CYS Dark c + FERULOYL-COA Dark c | several | - | - | -
SAM_SHAC_Dark_pc | ADENOSYL-HOMO-CYS Dark c + S-ADENOSYLMETHIONINE Dark p <-> ADENOSYL-HOMO-CYS Dark p + S-ADENOSYLMETHIONINE Dark c | several | - | - | -
HOMOCYSTEINE_S_METHYLTRANSFERASE_RXN_Dark_c: HOMOCYSTEINE-S-METHYLTRANSFERASE-RXN Dark c | S-ADENOSYLMETHIONINE Dark c + HOMO-CYS Dark c -> MET Dark c + ADENOSYL-HOMO-CYS Dark c | several | - | - | -
METHIONINE_S_METHYLTRANSFERASE_RXN_Dark_c: METHIONINE-S-METHYLTRANSFERASE-RXN Dark c | MET Dark c + S-ADENOSYLMETHIONINE Dark c -> ADENOSYL-HOMO-CYS Dark c + CPD-397 Dark c | several | - | - | -
MMUM_RXN_Dark_c: MMUM-RXN Dark c | CPD-397 Dark c + HOMO-CYS Dark c -> 2 MET Dark c | several | - | - | -
MET_Dark_pc | MET Dark p <-> MET Dark c | several | - | - | -
Methionine_Dark_biomass | <-> Phloem-loading-cost Dark c + MET Dark c | several | - | - | -
S_ADENMETSYN_RXN_Dark_c: S-ADENMETSYN-RXN Dark c | ATP Dark c + MET Dark c -> Pi Dark c + S-ADENOSYLMETHIONINE Dark c + PPI Dark c | several | - | - | -
MANNPGUANYLTRANGDP_RXN_Dark_c: MANNPGUANYLTRANGDP-RXN Dark c | GDP-MANNOSE Dark c + Pi Dark c -> MANNOSE-1P Dark c + GDP Dark c | several | - | - | -
2_7_7_13_RXN_Dark_c: 2.7.7.13-RXN Dark c | GTP Dark c + MANNOSE-1P Dark c -> GDP-MANNOSE Dark c + PPI Dark c | several | - | - | -
RXN_1882_Dark_c: RXN-1882 Dark c | GDP-MANNOSE Dark c <-> GDP-L-GALACTOSE Dark c | several | - | - | -
RXN_1883_Dark_c: RXN-1883 Dark c | GDP-L-GALACTOSE Dark c -> GMP Dark c + L-GALACTOSE Dark c + Pi Dark c | several | - | - | -
RXN_1884_Dark_c: RXN-1884 Dark c | NAD Dark c + L-GALACTOSE Dark c -> NADH Dark c + CPD-330 Dark c | several | - | - | -
NITRATE_REDUCTASE_NADH_RXN_Dark_c: NITRATE-REDUCTASE-NADH-RXN Dark c | NITRATE Dark c + NADH Dark c -> NITRITE Dark c + NAD Dark c | several | - | - | -
GLYCOLALD_DEHYDROG_RXN_Dark_c: GLYCOLALD-DEHYDROG-RXN Dark c | GLYCOLALDEHYDE Dark c + NAD Dark c -> GLYCOLLATE Dark c + NADH Dark c | several | - | - | -
Glycolate_Dark_pc | GLYCOLLATE Dark p <-> GLYCOLLATE Dark c | several | - | - | -
Glycolate_Dark_xc | GLYCOLLATE Dark x <-> GLYCOLLATE Dark c | several | - | - | -
RXN_10745__NAD__Dark_c: RXN-10745-(NAD) Dark c | OXYGEN-MOLECULE Dark c + NADH Dark c -> HYDROGEN-PEROXIDE Dark c + NAD Dark c | several | - | - | -
IMP_DEHYDROG_RXN_Dark_c: IMP-DEHYDROG-RXN Dark c | IMP Dark c + NAD Dark c -> XANTHOSINE-5-PHOSPHATE Dark c + NADH Dark c | several | - | - | -
RXN0_5330__NAD__Dark_c: RXN0-5330-(NAD) Dark c | UBIQUINONE Dark c + NADH Dark c -> NAD Dark c + UBIQUINOL Dark c | several | - | - | -
NAD_KIN_RXN_Dark_c: NAD-KIN-RXN Dark c | NAD Dark c + ATP Dark c -> ADP Dark c + NADP Dark c | several | - | - | -
NADPHoxc_Dark_tx | NADP Dark c <-> NADPH Dark c + 0.5 OXYGEN-MOLECULE Dark c | several | - | - | -
1_3_1_2_RXN_Dark_c: 1.3.1.2-RXN Dark c | NADPH Dark c + URACIL Dark c -> NADP Dark c + DI-H-URACIL Dark c | several | - | - | -
DIHYDROPYRIMIDINASE_RXN_Dark_c: DIHYDROPYRIMIDINASE-RXN Dark c | DI-H-URACIL Dark c -> 3-UREIDO-PROPIONATE Dark c | several | - | - | -
BETA_UREIDOPROPIONASE_RXN_Dark_c: BETA-UREIDOPROPIONASE-RXN Dark c | 3-UREIDO-PROPIONATE Dark c -> CARBON-DIOXIDE Dark c + B-ALANINE Dark c + AMMONIA Dark c | several | - | - | -
NADPPHOSPHAT_RXN_Dark_c: NADPPHOSPHAT-RXN Dark c | NADP Dark c -> Pi Dark c + NAD Dark c | several | - | - | -
NADNUCLEOSID_RXN_Dark_c: NADNUCLEOSID-RXN Dark c | NAD Dark c -> ADENOSINE DIPHOSPHATE RIBOSE Dark c + NIACINAMIDE Dark c | several | - | - | -
NICOTINAMID_RXN_Dark_c: NICOTINAMID-RXN Dark c | NIACINAMIDE Dark c -> AMMONIA Dark c + NIACINE Dark c | several | - | - | -
NADPYROPHOSPHAT_RXN_Dark_c: NADPYROPHOSPHAT-RXN Dark c | NAD Dark c -> AMP Dark c + NICOTINAMIDE NUCLEOTIDE Dark c | several | - | - | -
2_7_7_1_RXN_Dark_c: 2.7.7.1-RXN Dark c | ATP Dark c + NICOTINAMIDE NUCLEOTIDE Dark c -> NAD Dark c + PPI Dark c | several | - | - | -
RXN_10715_Dark_c: RXN-10715 Dark c | INDOLE ACETALDEHYDE Dark c + NAD Dark c -> NADH Dark c + INDOLE ACETATE AUXIN Dark c | several | - | - | -
INDOLE_ACETATE_AUXIN_Dark_pc | INDOLE ACETATE AUXIN Dark p <-> INDOLE ACETATE AUXIN Dark c | several | - | - | -
RXN_2944_Dark_c: RXN-2944 Dark c | L-ALPHA-ALANINE Dark c + INDOLE ACETATE AUXIN Dark c + ATP Dark c -> PPI Dark c + INDOLE-3-ACETYL-ALA Dark c + AMP Dark c | several | - | - | -
RXN_2981_Dark_c: RXN-2981 Dark c | INDOLE-3-ACETYL-ALA Dark c -> INDOLE ACETATE AUXIN Dark c + L-ALPHA-ALANINE Dark c | several | - | - | -
RXN_2945_Dark_c: RXN-2945 Dark c | LEU Dark c + INDOLE ACETATE AUXIN Dark c + ATP Dark c -> AMP Dark c + INDOLE-3-ACETYL-LEU Dark c + PPI Dark c | several | - | - | -
RXN_2982_Dark_c: RXN-2982 Dark c | INDOLE-3-ACETYL-LEU Dark c -> INDOLE ACETATE AUXIN Dark c + LEU Dark c | several | - | - | -
LEUCINE__TRNA_LIGASE_RXN_Dark_c: LEUCINE--TRNA-LIGASE-RXN Dark c | LEU Dark c + ATP Dark c + LEU-tRNAs Dark c -> PPI Dark c + AMP Dark c + Charged-LEU-tRNAs Dark c | several | - | - | -
LEU_Dark_pc | LEU Dark p <-> LEU Dark c | several | - | - | -
Leucine_Dark_biomass | <-> Phloem-loading-cost Dark c + LEU Dark c | several | - | - | -
Arginine_Dark_biomass | <-> ARG Dark c + Phloem-loading-cost Dark c | several | - | - | -
ARG_CITRULLINE_Dark_mc | L-CITRULLINE Dark c + ARG Dark m <-> ARG Dark c + L-CITRULLINE Dark m | several | - | - | -
ARG_Dark_mc | ARG Dark m <-> ARG Dark c | several | - | - | -
ARG_HIS_Dark_mc | ARG Dark m + HIS Dark c <-> ARG Dark c + HIS Dark m | several | - | - | -
ARG_LYS_Dark_mc | ARG Dark m + LYS Dark c <-> ARG Dark c + LYS Dark m | several | - | - | -
ARG_ORNITHINE_Dark_mc | ARG Dark m + L-ORNITHINE Dark c <-> ARG Dark c + L-ORNITHINE Dark m | several | - | - | -
HIS_ORNITHINE_Dark_mc | HIS Dark m + L-ORNITHINE Dark c <-> HIS Dark c + L-ORNITHINE Dark m | several | - | - | -
HISTIDINE__TRNA_LIGASE_RXN_Dark_c: HISTIDINE--TRNA-LIGASE-RXN Dark c | HIS Dark c + HIS-tRNAs Dark c + ATP Dark c -> Charged-HIS-tRNAs Dark c + AMP Dark c + PPI Dark c | several | - | - | -
HIS_CITRULLINE_Dark_mc | HIS Dark m + L-CITRULLINE Dark c <-> L-CITRULLINE Dark m + HIS Dark c | several | - | - | -
HIS_Dark_pc | HIS Dark p <-> HIS Dark c | several | - | - | -
Histidine_Dark_biomass | <-> Phloem-loading-cost Dark c + HIS Dark c | several | - | - | -
LYS_HIS_Dark_mc | LYS Dark m + HIS Dark c <-> LYS Dark c + HIS Dark m | several | - | - | -
LYSINE__TRNA_LIGASE_RXN_Dark_c: LYSINE--TRNA-LIGASE-RXN Dark c | LYS-tRNAs Dark c + LYS Dark c + ATP Dark c -> Charged-LYS-tRNAs Dark c + PPI Dark c + AMP Dark c | several | - | - | -
LYS_CITRULLINE_Dark_mc | LYS Dark m + L-CITRULLINE Dark c <-> LYS Dark c + L-CITRULLINE Dark m | several | - | - | -
LYS_Dark_pc | LYS Dark p <-> LYS Dark c | several | - | - | -
LYS_ORNITHINE_Dark_mc | LYS Dark m + L-ORNITHINE Dark c <-> LYS Dark c + L-ORNITHINE Dark m | several | - | - | -
Lysine_Dark_biomass | <-> Phloem-loading-cost Dark c + LYS Dark c | several | - | - | -
Aspartate_Dark_biomass | <-> Phloem-loading-cost Dark c + L-ASPARTATE Dark c | several | - | - | -
ASPARTATE__TRNA_LIGASE_RXN_Dark_c: ASPARTATE--TRNA-LIGASE-RXN Dark c | ASP-tRNAs Dark c + ATP Dark c + L-ASPARTATE Dark c -> AMP Dark c + Charged-ASP-tRNAs Dark c + PPI Dark c | several | - | - | -
L_ASPARTATE_OXIDASE_RXN_Dark_c: L-ASPARTATE-OXIDASE-RXN Dark c | L-ASPARTATE Dark c + OXYGEN-MOLECULE Dark c -> HYDROGEN-PEROXIDE Dark c + AMMONIA Dark c + OXALACETIC ACID Dark c | several | - | - | -
OAA_SO4_Dark_mc | SULFATE Dark c + OXALACETIC ACID Dark m <-> SULFATE Dark m + OXALACETIC ACID Dark c | several | - | - | -
PEPCARBOXYKIN_RXN_Dark_c: PEPCARBOXYKIN-RXN Dark c | ATP Dark c + OXALACETIC ACID Dark c -> ADP Dark c + PHOSPHO-ENOL-PYRUVATE Dark c + CARBON-DIOXIDE Dark c | several | - | - | -
PEP_Pi_Dark_pc | PHOSPHO-ENOL-PYRUVATE Dark p + Pi Dark c <-> Pi Dark p + PHOSPHO-ENOL-PYRUVATE Dark c | several | - | - | -
PYRUVATEORTHOPHOSPHATE_DIKINASE_RXN_Dark_p: PYRUVATEORTHOPHOSPHATE-DIKINASE-RXN Dark p | ATP Dark p + Pi Dark p + PYRUVATE Dark p -> PPI Dark p + PHOSPHO-ENOL-PYRUVATE Dark p + AMP Dark p | several | - | - | -
DAHPSYN_RXN_Dark_p: DAHPSYN-RXN Dark p | PHOSPHO-ENOL-PYRUVATE Dark p + ERYTHROSE-4P Dark p -> 3-DEOXY-D-ARABINO-HEPTULOSONATE-7-P Dark p + Pi Dark p | several | - | - | -
3_DEHYDROQUINATE_SYNTHASE_RXN_Dark_p: 3-DEHYDROQUINATE-SYNTHASE-RXN Dark p | 3-DEOXY-D-ARABINO-HEPTULOSONATE-7-P Dark p -> DEHYDROQUINATE Dark p + Pi Dark p | several | - | - | -
3_DEHYDROQUINATE_DEHYDRATASE_RXN_Dark_p: 3-DEHYDROQUINATE-DEHYDRATASE-RXN Dark p | DEHYDROQUINATE Dark p -> 3-DEHYDRO-SHIKIMATE Dark p | several | - | - | -
SHIKIMATE_5_DEHYDROGENASE_RXN_Dark_p: SHIKIMATE-5-DEHYDROGENASE-RXN Dark p | 3-DEHYDRO-SHIKIMATE Dark p + NADPH Dark p -> SHIKIMATE Dark p + NADP Dark p | several | - | - | -
1_18_1_2_RXN_Dark_p: 1.18.1.2-RXN Dark p | NADP Dark p + 2 Reduced-ferredoxins Dark p <-> NADPH Dark p + 2 Oxidized-ferredoxins Dark p | several | - | - | -
ACETOLACTREDUCTOISOM_RXN_Dark_p: ACETOLACTREDUCTOISOM-RXN Dark p | NADPH Dark p + 2-ACETO-LACTATE Dark p -> NADP Dark p + DIOH-ISOVALERATE Dark p | several | - | - | -
DIHYDROXYISOVALDEHYDRAT_RXN_Dark_p: DIHYDROXYISOVALDEHYDRAT-RXN Dark p | DIOH-ISOVALERATE Dark p -> 2-KETO-ISOVALERATE Dark p | several | - | - | -
6PGLUCONDEHYDROG_RXN_Dark_p: 6PGLUCONDEHYDROG-RXN Dark p | NADP Dark p + CPD-2961 Dark p -> CARBON-DIOXIDE Dark p + NADPH Dark p + RIBULOSE-5P Dark p | several | - | - | -
RIBULOSE_BISPHOSPHATE_CARBOXYLASE_RXN_Dark_p: RIBULOSE-BISPHOSPHATE-CARBOXYLASE-RXN Dark p | CARBON-DIOXIDE Dark p + D-RIBULOSE-15-P2 Dark p -> 2 G3P Dark p | several | - | - | -
PGLYCDEHYDROG_RXN_Dark_p: PGLYCDEHYDROG-RXN Dark p | NAD Dark p + G3P Dark p <-> 3-P-HYDROXYPYRUVATE Dark p + NADH Dark p | several | - | - | -
PSERTRANSAM_RXN_Dark_p: PSERTRANSAM-RXN Dark p | 3-P-HYDROXYPYRUVATE Dark p + GLT Dark p <-> 3-P-SERINE Dark p + 2-KETOGLUTARATE Dark p | several | - | - | -
GLUTAMATE_SYNTHASE_FERREDOXIN_RXN_Dark_p: GLUTAMATE-SYNTHASE-FERREDOXIN-RXN Dark p | 2 Reduced-ferredoxins Dark p + GLN Dark p + 2-KETOGLUTARATE Dark p -> 2 GLT Dark p + 2 Oxidized-ferredoxins Dark p | several | - | - | -
GLURS_RXN_Dark_p: GLURS-RXN Dark p | ATP Dark p + GLT Dark p + GLT-tRNAs Dark p -> Charged-GLT-tRNAs Dark p + PPI Dark p + AMP Dark p | several | - | - | -
GLUTRNAREDUCT_RXN_Dark_p: GLUTRNAREDUCT-RXN Dark p | NADPH Dark p + Charged-GLT-tRNAs Dark p -> NADP Dark p + GLUTAMATE-1-SEMIALDEHYDE Dark p + GLT-tRNAs Dark p | several | - | - | -
GSAAMINOTRANS_RXN_Dark_p: GSAAMINOTRANS-RXN Dark p | GLUTAMATE-1-SEMIALDEHYDE Dark p -> 5-AMINO-LEVULINATE Dark p | several | - | - | -
PORPHOBILSYNTH_RXN_Dark_p: PORPHOBILSYNTH-RXN Dark p | 2 5-AMINO-LEVULINATE Dark p -> PORPHOBILINOGEN Dark p | several | - | - | -
OHMETHYLBILANESYN_RXN_Dark_p: OHMETHYLBILANESYN-RXN Dark p | 4 PORPHOBILINOGEN Dark p -> HYDROXYMETHYLBILANE Dark p + 4 AMMONIA Dark p | several | - | - | -
GLUTAMINESYN_RXN_Dark_p: GLUTAMINESYN-RXN Dark p | ATP Dark p + AMMONIA Dark p + GLT Dark p -> GLN Dark p + Pi Dark p + ADP Dark p | several | - | - | -
CARBPSYN_RXN_Dark_p: CARBPSYN-RXN Dark p | 2 ATP Dark p + HCO3 Dark p + GLN Dark p -> Pi Dark p + GLT Dark p + CARBAMOYL-P Dark p + 2 ADP Dark p | several | - | - | -
CARBAMATE_KINASE_RXN_Dark_p: CARBAMATE-KINASE-RXN Dark p | CARBAMOYL-P Dark p + ADP Dark p -> CARBON-DIOXIDE Dark p + AMMONIA Dark p + ATP Dark p | several | - | - | -
RXN0_5224_Dark_p: RXN0-5224 Dark p | CARBON-DIOXIDE Dark p <-> HCO3 Dark p | several | - | - | -
ACETYL_COA_CARBOXYLTRANSFER_RXN_Dark_p: ACETYL-COA-CARBOXYLTRANSFER-RXN Dark p | HCO3 Dark p + ATP Dark p + ACETYL-COA Dark p -> Pi Dark p + MALONYL-COA Dark p + ADP Dark p | several | - | - | -
MALONYL_COA_ACP_TRANSACYL_RXN_Dark_p: MALONYL-COA-ACP-TRANSACYL-RXN Dark p | ACP Dark p + MALONYL-COA Dark p -> MALONYL-ACP Dark p + CO-A Dark p | several | - | - | -
ACETATE__COA_LIGASE_RXN_Dark_p: ACETATE--COA-LIGASE-RXN Dark p | ATP Dark p + ACET Dark p + CO-A Dark p -> PPI Dark p + AMP Dark p + ACETYL-COA Dark p | several | - | - | -
2_3_1_180_RXN_Dark_p: 2.3.1.180-RXN Dark p | ACETYL-COA Dark p + MALONYL-ACP Dark p -> CARBON-DIOXIDE Dark p + CO-A Dark p + Acetoacetyl-ACPs Dark p | several | - | - | -
RXN_9514_Dark_p: RXN-9514 Dark p | Acetoacetyl-ACPs Dark p + NADPH Dark p -> NADP Dark p + Beta-3-hydroxybutyryl-ACPs Dark p | several | - | - | -
4_2_1_58_RXN_Dark_p: 4.2.1.58-RXN Dark p | Beta-3-hydroxybutyryl-ACPs Dark p <-> Crotonyl-ACPs Dark p | several | - | - | -
RXN_9657_Dark_p: RXN-9657 Dark p | NADH Dark p + Crotonyl-ACPs Dark p -> Butanoyl-ACPs Dark p + NAD Dark p | several | - | - | -
RXN_9516_Dark_p: RXN-9516 Dark p | Butanoyl-ACPs Dark p + MALONYL-ACP Dark p -> ACP Dark p + 3-oxo-hexanoyl-ACPs Dark p + CARBON-DIOXIDE Dark p | several | - | - | -
RXN_9518_Dark_p: RXN-9518 Dark p | 3-oxo-hexanoyl-ACPs Dark p + NADPH Dark p -> NADP Dark p + R-3-hydroxyhexanoyl-ACPs Dark p | several | - | - | -
GLU6PDEHYDROG_RXN_Dark_p: GLU6PDEHYDROG-RXN Dark p | NADP Dark p + GLC-6-P Dark p -> D-6-P-GLUCONO-DELTA-LACTONE Dark p + NADPH Dark p | several | - | - | -
6PGLUCONOLACT_RXN_Dark_p: 6PGLUCONOLACT-RXN Dark p | D-6-P-GLUCONO-DELTA-LACTONE Dark p -> CPD-2961 Dark p | several | - | - | -
ACETOOHBUTREDUCTOISOM_RXN_Dark_p: ACETOOHBUTREDUCTOISOM-RXN Dark p | 2-ACETO-2-HYDROXY-BUTYRATE Dark p + NADPH Dark p -> NADP Dark p + 1-KETO-2-METHYLVALERATE Dark p | several | - | - | -
DIHYDROXYMETVALDEHYDRAT_RXN_Dark_p: DIHYDROXYMETVALDEHYDRAT-RXN Dark p | 1-KETO-2-METHYLVALERATE Dark p -> 2-KETO-3-METHYL-VALERATE Dark p | several | - | - | -
MALIC_NADP_RXN_Dark_p: MALIC-NADP-RXN Dark p | NADP Dark p + MAL Dark p -> PYRUVATE Dark p + NADPH Dark p + CARBON-DIOXIDE Dark p | several | - | - | -
ASPARTATE_SEMIALDEHYDE_DEHYDROGENASE_RXN_Dark_p: ASPARTATE-SEMIALDEHYDE-DEHYDROGENASE-RXN Dark p | NADPH Dark p + L-BETA-ASPARTYL-P Dark p -> NADP Dark p + Pi Dark p + L-ASPARTATE-SEMIALDEHYDE Dark p | several | - | - | -
DIHYDRODIPICSYN_RXN_Dark_p: DIHYDRODIPICSYN-RXN Dark p | PYRUVATE Dark p + L-ASPARTATE-SEMIALDEHYDE Dark p -> 2-3-DIHYDRODIPICOLINATE Dark p | several | - | - | -
DIHYDROPICRED_RXN__NADP__Dark_p: DIHYDROPICRED-RXN-(NADP) Dark p | 2-3-DIHYDRODIPICOLINATE Dark p + NADPH Dark p -> DELTA1-PIPERIDEINE-2-6-DICARBOXYLATE Dark p + NADP Dark p | several | - | - | -
NADPHoxp_Dark_tx | NADP Dark p <-> NADPH Dark p + 0.5 OXYGEN-MOLECULE Dark p | several | - | - | -
DXPREDISOM_RXN_Dark_p: DXPREDISOM-RXN Dark p | DEOXYXYLULOSE-5P Dark p + NADPH Dark p -> 2-C-METHYL-D-ERYTHRITOL-4-PHOSPHATE Dark p + NADP Dark p | several | - | - | -
2_7_7_60_RXN_Dark_p: 2.7.7.60-RXN Dark p | 2-C-METHYL-D-ERYTHRITOL-4-PHOSPHATE Dark p + CTP Dark p -> PPI Dark p + 4-CYTIDINE-5-DIPHOSPHO-2-C Dark p | several | - | - | -
2_7_1_148_RXN_Dark_p: 2.7.1.148-RXN Dark p | ATP Dark p + 4-CYTIDINE-5-DIPHOSPHO-2-C Dark p -> ADP Dark p + 2-PHOSPHO-4-CYTIDINE-5-DIPHOSPHO-2-C-MET Dark p | several | - | - | -
RXN0_302_Dark_p: RXN0-302 Dark p | 2-PHOSPHO-4-CYTIDINE-5-DIPHOSPHO-2-C-MET Dark p -> CMP Dark p + 2C-METH-D-ERYTHRITOL-CYCLODIPHOSPHATE Dark p | several | - | - | -
RXN0_882_Dark_p: RXN0-882 Dark p | 2 Reduced-ferredoxins Dark p + 2C-METH-D-ERYTHRITOL-CYCLODIPHOSPHATE Dark p -> HYDROXY-METHYL-BUTENYL-DIP Dark p + 2 Oxidized-ferredoxins Dark p | several | - | - | -
ISPH2_RXN__NAD__Dark_p: ISPH2-RXN-(NAD) Dark p | HYDROXY-METHYL-BUTENYL-DIP Dark p + NADH Dark p -> DELTA3-ISOPENTENYL-PP Dark p + NAD Dark p | several | - | - | -
DELTA3_ISOPENTENYL_PP_Dark_pc: DELTA3-ISOPENTENYL-PP Dark pc | DELTA3-ISOPENTENYL-PP Dark p <-> DELTA3-ISOPENTENYL-PP Dark c | several | - | - | -
DELTA3_ISOPENTENYL_PP_Dark_xc: DELTA3-ISOPENTENYL-PP Dark xc | DELTA3-ISOPENTENYL-PP Dark x <-> DELTA3-ISOPENTENYL-PP Dark c | several | - | - | -
IPPISOM_RXN_Dark_c: IPPISOM-RXN Dark c | DELTA3-ISOPENTENYL-PP Dark c <-> CPD-4211 Dark c | several | - | - | -
CPD_4211_Dark_xc: CPD-4211 Dark xc | CPD-4211 Dark x <-> CPD-4211 Dark c | several | - | - | -
FARNESYLTRANSTRANSFERASE_RXN_Dark_p: FARNESYLTRANSTRANSFERASE-RXN Dark p | DELTA3-ISOPENTENYL-PP Dark p + FARNESYL-PP Dark p -> GERANYLGERANYL-PP Dark p + PPI Dark p | several | - | - | -
RXN_7658_Dark_p: RXN-7658 Dark p | GERANYLGERANYL-PP Dark p + NADPH Dark p -> NADP Dark p + CPD-7002 Dark p | several | - | - | -
RXN_7659_Dark_p: RXN-7659 Dark p | CPD-7002 Dark p + NADPH Dark p -> NADP Dark p + CPD-7003 Dark p | several | - | - | -
RXN_7660_Dark_p: RXN-7660 Dark p | NADPH Dark p + CPD-7003 Dark p -> NADP Dark p + PHYTYL-PYROPHOSPHATE Dark p | several | - | - | -
PREPHENATE_DEHYDROGENASE_NADP__RXN_Dark_p: PREPHENATE-DEHYDROGENASE-NADP+-RXN Dark p | NADP Dark p + PREPHENATE Dark p -> P-HYDROXY-PHENYLPYRUVATE Dark p + NADPH Dark p + CARBON-DIOXIDE Dark p | several | - | - | -
GLUTATHIONE_REDUCT_NADPH_RXN_Dark_p: GLUTATHIONE-REDUCT-NADPH-RXN Dark p | OXIDIZED-GLUTATHIONE Dark p + NADPH Dark p -> 2 GLUTATHIONE Dark p + NADP Dark p | several | - | - | -
1_8_4_9_RXN_Dark_p: 1.8.4.9-RXN Dark p | 2 GLUTATHIONE Dark p + APS Dark p -> OXIDIZED-GLUTATHIONE Dark p + SO3 Dark p + AMP Dark p | several | - | - | -
SULFITE_REDUCTASE_FERREDOXIN_RXN_Dark_p: SULFITE-REDUCTASE-FERREDOXIN-RXN Dark p | 6 Reduced-ferredoxins Dark p + SO3 Dark p -> HS Dark p + 6 Oxidized-ferredoxins Dark p | several | - | - | -
ACSERLY_RXN_Dark_p: ACSERLY-RXN Dark p | ACETYLSERINE Dark p + HS Dark p -> ACET Dark p + CYS Dark p | several | - | - | -
RXN_1408_Dark_p: RXN-1408 Dark p | ACET Dark p + INDOLE Dark p -> INDOLE ACETATE AUXIN Dark p | several | - | - | -
CYSPH_RXN_Dark_p: CYSPH-RXN Dark p | O-PHOSPHO-L-HOMOSERINE Dark p + CYS Dark p -> Pi Dark p + L-CYSTATHIONINE Dark p | several | - | - | -
CYSTAGLY_RXN_Dark_p: CYSTAGLY-RXN Dark p | L-CYSTATHIONINE Dark p -> AMMONIA Dark p + 2-OXOBUTANOATE Dark p + CYS Dark p | several | - | - | -
ACETOOHBUTSYN_RXN_Dark_p: ACETOOHBUTSYN-RXN Dark p | 2-OXOBUTANOATE Dark p + PYRUVATE Dark p -> 2-ACETO-2-HYDROXY-BUTYRATE Dark p + CARBON-DIOXIDE Dark p | several | - | - | -
CYS_Dark_pc | CYS Dark p <-> CYS Dark c | several | - | - | -
CYSTEINE__TRNA_LIGASE_RXN_Dark_c: CYSTEINE--TRNA-LIGASE-RXN Dark c | CYS-tRNAs Dark c + CYS Dark c + ATP Dark c -> Charged-CYS-tRNAs Dark c + PPI Dark c + AMP Dark c | several | - | - | -
GLUTCYSLIG_RXN_Dark_p: GLUTCYSLIG-RXN Dark p | ATP Dark p + CYS Dark p + GLT Dark p -> L-GAMMA-GLUTAMYLCYSTEINE Dark p + Pi Dark p + ADP Dark p | several | - | - | -
L_GAMMA_GLUTAMYLCYSTEINE_Dark_pc: L-GAMMA-GLUTAMYLCYSTEINE Dark pc | L-GAMMA-GLUTAMYLCYSTEINE Dark p <-> L-GAMMA-GLUTAMYLCYSTEINE Dark c | several | - | - | -
GLUTATHIONE_SYN_RXN_Dark_c: GLUTATHIONE-SYN-RXN Dark c | L-GAMMA-GLUTAMYLCYSTEINE Dark c + GLY Dark c + ATP Dark c -> Pi Dark c + ADP Dark c + GLUTATHIONE Dark c | several | - | - | -
RXNQT_4143_Dark_c: RXNQT-4143 Dark c | GLUTATHIONE Dark c -> CYS-GLY Dark c + GLT Dark c | several | - | - | -
RXN_6622_Dark_c: RXN-6622 Dark c | CYS-GLY Dark c -> CYS Dark c + GLY Dark c | several | - | - | -
GLYCINE__TRNA_LIGASE_RXN_Dark_c: GLYCINE--TRNA-LIGASE-RXN Dark c | GLY Dark c + ATP Dark c + GLY-tRNAs Dark c -> PPI Dark c + Charged-GLY-tRNAs Dark c + AMP Dark c | several | - | - | -
GLYOHMETRANS_RXN_Dark_c: GLYOHMETRANS-RXN Dark c | SER Dark c + THF Dark c <-> METHYLENE-THF Dark c + GLY Dark c | several | - | - | -
GLY_Dark_mc | GLY Dark m <-> GLY Dark c | several | - | - | -
GLY_Dark_pc | GLY Dark p <-> GLY Dark c | several | - | - | -
GLY_Dark_xc | GLY Dark x <-> GLY Dark c | several | - | - | -
Glycine_Dark_biomass | <-> GLY Dark c + Phloem-loading-cost Dark c | several | - | - | -
Glutamate_Dark_biomass | <-> Phloem-loading-cost Dark c + GLT Dark c | several | - | - | -
L_ASPARTATE_GLU_Dark_mc: L-ASPARTATE GLU Dark mc | L-ASPARTATE Dark m + GLT Dark c <-> L-ASPARTATE Dark c + GLT Dark m | several | - | - | -
ALANINE_AMINOTRANSFERASE_RXN_Dark_m: ALANINE-AMINOTRANSFERASE-RXN Dark m | 2-KETOGLUTARATE Dark m + L-ALPHA-ALANINE Dark m <-> PYRUVATE Dark m + GLT Dark m | several | - | - | -
ASPAMINOTRANS_RXN_Dark_m: ASPAMINOTRANS-RXN Dark m | L-ASPARTATE Dark m + 2-KETOGLUTARATE Dark m <-> OXALACETIC ACID Dark m + GLT Dark m | several | - | - | -
DIHYDROFOLATESYNTH_RXN_Dark_m: DIHYDROFOLATESYNTH-RXN Dark m | GLT Dark m + 7-8-DIHYDROPTEROATE Dark m + ATP Dark m -> Pi Dark m + DIHYDROFOLATE Dark m + ADP Dark m | several | - | - | -
DIHYDROFOLATEREDUCT_RXN_Dark_m: DIHYDROFOLATEREDUCT-RXN Dark m | DIHYDROFOLATE Dark m + NADPH Dark m -> NADP Dark m + THF Dark m | several | - | - | -
NADPHoxm_Dark_tx | NADP Dark m <-> NADPH Dark m + 0.5 OXYGEN-MOLECULE Dark m | several | - | - | -
NITRIC_OXIDE_SYNTHASE_RXN_Dark_m: NITRIC-OXIDE-SYNTHASE-RXN Dark m | 3 NADPH Dark m + 4 OXYGEN-MOLECULE Dark m + 2 ARG Dark m -> 3 NADP Dark m + 2 NITRIC-OXIDE Dark m + 2 L-CITRULLINE Dark m | several | - | - | -
ORNCARBAMTRANSFER_RXN_Dark_m: ORNCARBAMTRANSFER-RXN Dark m | L-ORNITHINE Dark m + CARBAMOYL-P Dark m <-> Pi Dark m + L-CITRULLINE Dark m | several | - | - | -
ORNITHINE_CITRULLINE_Dark_mc | L-CITRULLINE Dark c + L-ORNITHINE Dark m <-> L-CITRULLINE Dark m + L-ORNITHINE Dark c | several | - | - | -
ORNITHINE_CITRULLINE_Dark_pc | L-CITRULLINE Dark c + L-ORNITHINE Dark p <-> L-CITRULLINE Dark p + L-ORNITHINE Dark c | several | - | - | -
Pi_H__Dark_mc: Pi H+ Dark mc | Pi Dark m <-> Pi Dark c + Pumped-PROTON Dark m | several | - | - | -
Pi_Dark_tx | 3 Pumped-PROTON Dark c <-> Pi Dark c | several | - | - | -
Pi_Dark_vc | Pi Dark v <-> Pi Dark c | several | - | - | -
Pi_Dark_xc | Pi Dark x <-> Pi Dark c | several | - | - | -
Pi_H__Dark_pc: Pi H+ Dark pc | Pi Dark p <-> Pi Dark c | several | - | - | -
RXN0_5182_Dark_c: RXN0-5182 Dark c | Pi Dark c + MALTOTETRAOSE Dark c -> GLC-1-P Dark c + MALTOTRIOSE Dark c | several | - | - | -
RXN4FS_13_Dark_c: RXN4FS-13 Dark c | GDP-L-GALACTOSE Dark c + GLC-1-P Dark c -> CPDQT-4 Dark c + GDP-D-GLUCOSE Dark c | several | - | - | -
RXNQT_4142_Dark_c: RXNQT-4142 Dark c | CPDQT-4 Dark c -> Pi Dark c + L-GALACTOSE Dark c | several | - | - | -
RXN4FS_8_Dark_c: RXN4FS-8 Dark c | Pi Dark c + CPD-7078 Dark c -> GDP Dark c + CPD4FS-5 Dark c | several | - | - | -
RXN4FS_9_Dark_c: RXN4FS-9 Dark c | CPD4FS-5 Dark c -> Pi Dark c + CPD4FS-6 Dark c | several | - | - | -
RXN4FS_10_Dark_c: RXN4FS-10 Dark c | CPD4FS-6 Dark c -> L-GULONO-1-4-LACTONE Dark c | several | - | - | -
RXN4FS_11_Dark_c: RXN4FS-11 Dark c | L-GULONO-1-4-LACTONE Dark c -> ASCORBATE Dark c | several | - | - | -
RXNQT_4141_Dark_c: RXNQT-4141 Dark c | Pi Dark c + GDP-L-GALACTOSE Dark c -> CPDQT-4 Dark c + GDP Dark c | several | - | - | -
SUC_Pi_Dark_mc | SUC Dark m + Pi Dark c <-> SUC Dark c + Pi Dark m | several | - | - | -
SUCCCOASYN_RXN_Dark_m: SUCCCOASYN-RXN Dark m | SUC-COA Dark m + Pi Dark m + ADP Dark m -> SUC Dark m + CO-A Dark m + ATP Dark m | several | - | - | -
PYRUVDEH_RXN_Dark_m: PYRUVDEH-RXN Dark m | PYRUVATE Dark m + NAD Dark m + CO-A Dark m -> CARBON-DIOXIDE Dark m + NADH Dark m + ACETYL-COA Dark m | several | - | - | -
ACETYL_COA_HYDROLASE_RXN_Dark_m: ACETYL-COA-HYDROLASE-RXN Dark m | ACETYL-COA Dark m -> CO-A Dark m + ACET Dark m | several | - | - | -
CITSYN_RXN_Dark_m: CITSYN-RXN Dark m | ACETYL-COA Dark m + OXALACETIC ACID Dark m -> CO-A Dark m + CIT Dark m | several | - | - | -
SUCCINATE_DEHYDROGENASE_UBIQUINONE_RXN_Dark_m: SUCCINATE-DEHYDROGENASE-UBIQUINONE-RXN Dark m | SUC Dark m + UBIQUINONE Dark m -> FUM Dark m + UBIQUINOL Dark m | several | - | - | -
SUC_FUM_Dark_mc | SUC Dark m + FUM Dark c <-> FUM Dark m + SUC Dark c | several | - | - | -
SUC_Dark_xc | SUC Dark x <-> SUC Dark c | several | - | - | -
SUC_ISOCITRATE_Dark_mc | SUC Dark m + THREO-DS-ISO-CITRATE Dark c <-> SUC Dark c + THREO-DS-ISO-CITRATE Dark m | several | - | - | -
SUC_SO4_Dark_mc | SULFATE Dark c + SUC Dark m <-> SULFATE Dark m + SUC Dark c | several | - | - | -
MAL_SO4_Dark_mc | SULFATE Dark c + MAL Dark m <-> SULFATE Dark m + MAL Dark c | several | - | - | -
MAL_Dark_xc | MAL Dark x <-> MAL Dark c | several | - | - | -
MAL_H__rev_Dark_vc: MAL H+ rev Dark vc | MAL Dark c + 2 Pumped-PROTON Dark v -> MAL Dark v | several | - | - | -
MAL_H__Dark_vc: MAL H+ Dark vc | MAL Dark v -> MAL Dark c | several | - | - | -
MAL_ISOCITRATE_Dark_mc | THREO-DS-ISO-CITRATE Dark c + MAL Dark m <-> THREO-DS-ISO-CITRATE Dark m + MAL Dark c | several | - | - | -
ISOCITRATE_DEHYDROGENASE_NAD__RXN_Dark_m: ISOCITRATE-DEHYDROGENASE-NAD+-RXN Dark m | NAD Dark m + THREO-DS-ISO-CITRATE Dark m -> NADH Dark m + 2-KETOGLUTARATE Dark m + CARBON-DIOXIDE Dark m | several | - | - | -
GABATRANSAM_RXN_Dark_m: GABATRANSAM-RXN Dark m | 4-AMINO-BUTYRATE Dark m + 2-KETOGLUTARATE Dark m -> SUCC-S-ALD Dark m + GLT Dark m | several | - | - | -
GLUTAMATE_DEHYDROGENASE_RXN_Dark_m: GLUTAMATE-DEHYDROGENASE-RXN Dark m | GLT Dark m + NAD Dark m -> 2-KETOGLUTARATE Dark m + AMMONIA Dark m + NADH Dark m | several | - | - | -
ORNITHINE_GLU_AMINOTRANSFORASE_RXN_Dark_m: ORNITHINE-GLU-AMINOTRANSFORASE-RXN Dark m | L-ORNITHINE Dark m + 2-KETOGLUTARATE Dark m <-> GLT Dark m + L-GLUTAMATE GAMMA-SEMIALDEHYDE Dark m | several | - | - | -
PRO_GLU_Dark_mc | PRO Dark m + GLT Dark c <-> PRO Dark c + GLT Dark m | several | - | - | -
PROLINE__TRNA_LIGASE_RXN_Dark_c: PROLINE--TRNA-LIGASE-RXN Dark c | PRO-tRNAs Dark c + PRO Dark c + ATP Dark c -> PPI Dark c + AMP Dark c + Charged-PRO-tRNAs Dark c | several | - | - | -
PRO_Dark_mc | PRO Dark m <-> PRO Dark c | several | - | - | -
PRO_Dark_pc | PRO Dark p <-> PRO Dark c | several | - | - | -
SPONTPRO_RXN_Dark_m: SPONTPRO-RXN Dark m | L-GLUTAMATE GAMMA-SEMIALDEHYDE Dark m <-> L-DELTA1-PYRROLINE 5-CARBOXYLATE Dark m | several | - | - | -